65058.66 (emmamglass/PATHGENN): Sulfur metabolism
Organism: Corynebacterium ulcerans
3 reactions and 8 genes.
The model file names no subsystems; reactions are grouped by the subsystem or pathway that their identifiers have in BiGG, VMH, KEGG or MetaCyc, so a group may be only a fragment of its pathway.
The model names genes by KEGG entries, such as bri:FDF13_08965. These are probably homologs, not this organism's own genes.

- HCN + H2S2O3 <-> Thiocyanate + Sulfite + H+ in the cytosol. thiosulfate:cyanide sulfurtranserase (EC 2.8.1.1), encoded by bri:FDF13_08965 or cun:Cul210932_0065 or cul:CULC22_02100 or cul:CULC22_00533.
- Alkanesulfonate + O2 + FMNH2 <-> H2O + FMN + Sulfite + RCHO in the cytosol. alkanesulfonate, reduced-FMN:oxygen oxidoreductase (EC 1.14.14.5), encoded by cun:Cul210932_1324 or cul:CULC22_01346.
- H2O + 3-phosphoadenylylsulfate -> Phosphate + APS in the cytosol. 3'-Phospho-5'-Adenylyl Sulfate 3'-Phosphohydrolase (EC 3.1.3.7), encoded by cue:CULC0102_0787 or cun:Cul210932_1455.

Genes: bri:FDF13_08965, cun:Cul210932_0065, cul:CULC22_02100, cul:CULC22_00533, cue:CULC0102_0787, cun:Cul210932_1455, cun:Cul210932_1324, cul:CULC22_01346